L-methionine degradation II in an organism or community that the file does not name
Subsystem of CH (cumbof/muODE), a genome-scale metabolic model of an organism or community that the file does not name. It holds 5 reactions and 3 genes.

1. L-methionine methanethiol-lyase (deaminating;2-oxobutanoate-forming), EC 4.4.1.11
   H2O + L-Methionine → NH3 + MTTL + 2-Oxobutyrate  (cytosol)
   Genes: CP036523_1_134

2. Selenomethionine methanethiol-lyase (deaminating), EC 4.4.1.11
   H2O + Selenomethionine ⇌ NH3 + 2-Oxobutyrate + Methaneselenol  (cytosol)
   Genes: CP036523_1_1257 or CP036523_1_134 or CP036523_1_496

3. L-methionine methanethiol-lyase, EC 4.4.1.11
   L-Methionine ⇌ MTTL + 2-Aminobut-2-enoate  (cytosol)
   Genes: CP036523_1_134

4. 2-Aminobut-2-enoate aminohydrolase (spontaneous), EC 4.4.1.11
   H2O + 2-Aminobut-2-enoate → NH3 + 2-Oxobutyrate  (cytosol)
   Genes: CP036523_1_1257 or CP036523_1_134 or CP036523_1_496

5. 2-iminopropanoate deaminase, EC 3.5.99.10
   H2O + 2-iminiopropanoate → Pyruvate + NH3  (cytosol)

Genes: CP036523_1_134, CP036523_1_1257, CP036523_1_496